Glycerophospholipid metabolism in Corynebacterium testudinoris
Subsystem of KBase model GCF_001021045.1, a genome-scale metabolic model of Corynebacterium testudinoris. It holds 72 reactions and 9 genes.
The model file names no subsystems; reactions are grouped by the subsystem or pathway that their identifiers have in BiGG, VMH, KEGG or MetaCyc, so a group may be only a fragment of its pathway.

1. Lysophospholipase L1 (2-acylglycerophosphoethanolamine, n-C16:1) (periplasm), EC 3.1.1.5
   H2O + 1-Acyl-sn-glycero-3-phosphoethanolamine hexadec-9-enoyl <=> H+ + Glycerophosphoethanolamine + hexadecenoate  (cytosol)
   Genes: CTEST_RS08110

2. Lysophospholipase L2 (2-acylglycerophosphoethanolamine, n-C12:0), EC 3.1.1.5
   H2O + 2-Acyl-sn-glycero-3-phosphoethanolamine dodecanoyl <=> H+ + Glycerophosphoethanolamine + ddca  (cytosol)
   Genes: CTEST_RS08110

3. Lysophospholipase L1 (2-acylglycerophosphoethanolamine, n-C18:1) (periplasm), EC 3.1.1.5
   H2O + L-2-Lysophosphatidylethanolamine <=> H+ + Glycerophosphoethanolamine + octadecenoate  (cytosol)
   Genes: CTEST_RS08110

4. Lysophospholipase L2 (2-acylglycerophosphoethanolamine, n-C16:0), EC 3.1.1.5
   H2O + 2-Acyl-sn-glycero-3-phosphoethanolamine (n-C16:0) <=> H+ + Palmitate + Glycerophosphoethanolamine  (cytosol)
   Genes: CTEST_RS08110

5. Lysophospholipase L1 (2-acylglycerophosphotidate, n-C16:0) (periplasm), EC 3.1.1.5
   H2O + 1-hexadecanoyl-sn-glycerol 3-phosphate <=> 2 H+ + Glycerol-3-phosphate + Palmitate  (cytosol)
   Genes: CTEST_RS08110

6. Lysophospholipase L2 (2-acylglycerophosphotidate, n-C12:0), EC 3.1.1.5
   H2O + 2-dodecanoyl-sn-glycerol 3-phosphate <=> 2 H+ + Glycerol-3-phosphate + ddca  (cytosol)
   Genes: CTEST_RS08110

7. Lysophospholipase L1 (2-acylglycerophosphotidate, n-C12:0) (periplasm), EC 3.1.1.5
   H2O + 1-dodecanoyl-sn-glycerol 3-phosphate <=> H+ + Glycerol-3-phosphate + ddca  (cytosol)
   Genes: CTEST_RS08110

8. Lysophospholipase L2 (2-acylglycerophosphotidate, n-C18:1), EC 3.1.1.5
   H2O + 2-octadec-11-enoyl-sn-glycerol 3-phosphate <=> 2 H+ + Glycerol-3-phosphate + octadecenoate  (cytosol)
   Genes: CTEST_RS08110

9. Lysophospholipase L1 (2-acylglycerophosphotidate, n-C18:1) (periplasm), EC 3.1.1.5
   H2O + 1-octadec-11-enoyl-sn-glycerol 3-phosphate <=> 2 H+ + Glycerol-3-phosphate + octadecenoate  (cytosol)
   Genes: CTEST_RS08110

10. sn-Glycerol-3-phosphate:NADP+ 2-oxidoreductase, EC 1.1.1.94
   NADP + Glycerol-3-phosphate <=> NADPH + H+ + Glycerone-phosphate  (cytosol)
   Genes: CTEST_RS05810
   KEGG R00844

11. sn-Glycerol-3-phosphate:NAD+ 2-oxidoreductase, EC 1.1.1.8, 1.1.1.94
   NAD + Glycerol-3-phosphate <=> NADH + H+ + Glycerone-phosphate  (cytosol)
   Genes: CTEST_RS05810
   KEGG R00842

12. Phosphatidylglycerol synthase (n-C16:0), EC 2.7.8.5
   Glycerol-3-phosphate + CDP-1,2-dihexadecanoylglycerol <=> CMP + Phosphatidylglycerophosphate dihexadecanoyl  (cytosol)
   Genes: CTEST_RS07415 and CTEST_RS07835

13. Phosphatidylglycerol synthase (n-C18:1), EC 2.7.8.5
   Glycerol-3-phosphate + CDP-1,2-dioctadec-11-enoylglycerol <=> CMP + Phosphatidylglycerophosphate dioctadec-11-enoyl  (cytosol)
   Genes: CTEST_RS07835 and CTEST_RS07415

14. Lysophospholipase L2 (2-acylglycerophosphotidate, n-C18:0), EC 3.1.1.5
   H2O + 2-octadecanoyl-sn-glycerol 3-phosphate <=> 2 H+ + Glycerol-3-phosphate + ocdca  (cytosol)
   Genes: CTEST_RS08110

15. Lysophospholipase L1 (2-acylglycerophosphotidate, n-C18:0) (periplasm), EC 3.1.1.5
   H2O + 1-octadecanoyl-sn-glycerol 3-phosphate <=> H+ + Glycerol-3-phosphate + ocdca  (cytosol)
   Genes: CTEST_RS08110

16. Lysophospholipase L2 (2-acylglycerophosphotidate, n-C16:1), EC 3.1.1.5
   H2O + 2-hexadec-9-enoyl-sn-glycerol 3-phosphate <=> 2 H+ + Glycerol-3-phosphate + hexadecenoate  (cytosol)
   Genes: CTEST_RS08110

17. Phosphatidylglycerol synthase (n-C18:0), EC 2.7.8.5
   Glycerol-3-phosphate + CDP-1,2-dioctadecanoylglycerol <=> CMP + Phosphatidylglycerophosphate dioctadecanoyl  (cytosol)
   Genes: CTEST_RS07415 and CTEST_RS07835

18. phosphatidylglycerol phosphate phosphatase (n-C18:0), EC 3.1.3.27
   H2O + Phosphatidylglycerophosphate dioctadecanoyl => Phosphate + H+ + Phosphatidylglycerol dioctadecanoyl  (cytosol)

19. Lysophospholipase L2 (2-acylglycerophosphotidate, n-C16:0), EC 3.1.1.5
   H2O + 2-hexadecanoyl-sn-glycerol 3-phosphate <=> 2 H+ + Glycerol-3-phosphate + Palmitate  (cytosol)
   Genes: CTEST_RS08110

20. Phosphatidylglycerol synthase (n-C14:1), EC 2.7.8.5
   Glycerol-3-phosphate + CDP-1,2-ditetradec-7-enoylglycerol <=> CMP + Phosphatidylglycerophosphate ditetradec-7-enoyl  (cytosol)
   Genes: CTEST_RS07415 and CTEST_RS07835

21. CTP:sn-glycerol-3-phosphate cytidylyltransferase, EC 2.7.7.39
   CTP + Glycerol-3-phosphate <=> PPi + CDPglycerol  (cytosol)
   Genes: CTEST_RS02060
   KEGG R00856

22. Lysophospholipase L2 (2-acylglycerophosphotidate, n-C14:0), EC 3.1.1.5
   H2O + 2-tetradecanoyl-sn-glycerol 3-phosphate <=> 2 H+ + Glycerol-3-phosphate + Myristic acid  (cytosol)
   Genes: CTEST_RS08110

23. Phosphatidylglycerol synthase (n-C14:0), EC 2.7.8.5
   Glycerol-3-phosphate + CDP-1,2-ditetradecanoylglycerol <=> CMP + Phosphatidylglycerophosphate ditetradecanoyl  (cytosol)
   Genes: CTEST_RS07835 and CTEST_RS07415

24. Lysophospholipase L1 (2-acylglycerophosphotidate, n-C16:1) (periplasm), EC 3.1.1.5
   H2O + 1-hexadec-9-enoyl-sn-glycerol 3-phosphate <=> 2 H+ + Glycerol-3-phosphate + hexadecenoate  (cytosol)
   Genes: CTEST_RS08110

25. Lysophospholipase L1 (2-acylglycerophosphotidate, n-C14:0) (periplasm), EC 3.1.1.5
   H2O + 1-tetradecanoyl-sn-glycerol 3-phosphate <=> H+ + Glycerol-3-phosphate + Myristic acid  (cytosol)
   Genes: CTEST_RS08110

26. Phosphatidylglycerol synthase (n-C12:0), EC 2.7.8.5
   Glycerol-3-phosphate + CDP-1,2-didodecanoylglycerol <=> CMP + Phosphatidylglycerophosphate didodecanoyl  (cytosol)
   Genes: CTEST_RS07835 and CTEST_RS07415

27. Phosphatidylglycerol synthase (n-C16:1), EC 2.7.8.5
   Glycerol-3-phosphate + CDP-1,2-dihexadec-9-enoylglycerol <=> CMP + Phosphatidylglycerophosphate dihexadec-9-enoyl  (cytosol)
   Genes: CTEST_RS07835 and CTEST_RS07415

28. Lysophospholipase L2 (2-acylglycerophosphoethanolamine, n-C14:0), EC 3.1.1.5
   H2O + 2-Acyl-sn-glycero-3-phosphoethanolamine tetradecanoyl <=> H+ + Glycerophosphoethanolamine + Myristic acid  (cytosol)
   Genes: CTEST_RS08110

29. Lysophospholipase L2 (2-acylglycerophosphoethanolamine, n-C18:1), EC 3.1.1.5
   H2O + 2-Acyl-sn-glycero-3-phosphoethanolamine octadec-11-enoyl <=> H+ + Glycerophosphoethanolamine + octadecenoate  (cytosol)
   Genes: CTEST_RS08110

30. Lysophospholipase L2 (2-acylglycerophosphoethanolamine, n-C18:0), EC 3.1.1.5
   H2O + 2-Acyl-sn-glycero-3-phosphoethanolamine (n-C18:0) <=> H+ + Glycerophosphoethanolamine + ocdca  (cytosol)
   Genes: CTEST_RS08110

31. Lysophospholipase L1 (2-acylglycerophosphoethanolamine, n-C14:0) (periplasm), EC 3.1.1.5
   H2O + 1-Acyl-sn-glycero-3-phosphoethanolamine tetradecanoyl <=> H+ + Glycerophosphoethanolamine + Myristic acid  (cytosol)
   Genes: CTEST_RS08110

32. Lysophospholipase L1 (2-acylglycerophosphoethanolamine, n-C12:0) (periplasm), EC 3.1.1.5
   H2O + 1-Acyl-sn-glycero-3-phosphoethanolamine dodecanoyl <=> H+ + Glycerophosphoethanolamine + ddca  (cytosol)
   Genes: CTEST_RS08110

33. sn-Glycero-3-phosphoethanolamine glycerophosphohydrolase, EC 3.1.4.2, 3.1.4.46
   H2O + Glycerophosphoethanolamine => H+ + Glycerol-3-phosphate + Aminoethanol  (cytosol)
   Genes: CTEST_RS12355
   KEGG R01470

34. Lysophospholipase L1 (2-acylglycerophosphoethanolamine, n-C16:0) (periplasm), EC 3.1.1.5
   H2O + 1-Acyl-sn-glycero-3-phosphoethanolamine hexadecanoyl <=> H+ + Palmitate + Glycerophosphoethanolamine  (cytosol)
   Genes: CTEST_RS08110

35. Lysophospholipase L1 (2-acylglycerophosphoglycerol, n-C16:0) (periplasm), EC 3.1.1.5
   H2O + 1-Acyl-sn-glycero-3-phosphoglycerol hexadecanoyl <=> H+ + Palmitate + Glycerophosphoglycerol  (cytosol)
   Genes: CTEST_RS08110

36. Lysophospholipase L2 (2-acylglycerophosphoglycerol, n-C16:0), EC 3.1.1.5
   H2O + 2-Acyl-sn-glycero-3-phosphoglycerol hexadecanoyl <=> H+ + Palmitate + Glycerophosphoglycerol  (cytosol)
   Genes: CTEST_RS08110

37. Glycerophosphodiester phosphodiesterase (Glycerophosphoglycerol), EC 3.1.4.46
   H2O + Glycerophosphoglycerol => H+ + Glycerol-3-phosphate + Glycerol  (cytosol)
   Genes: CTEST_RS12355

38. Lysophospholipase L1 (2-acylglycerophosphoglycerol, n-C16:1) (periplasm), EC 3.1.1.5
   H2O + 1-Acyl-sn-glycero-3-phosphoglycerol hexadec-9-enoyl <=> H+ + Glycerophosphoglycerol + hexadecenoate  (cytosol)
   Genes: CTEST_RS08110

39. Lysophospholipase L2 (2-acylglycerophosphoglycerol, n-C12:0), EC 3.1.1.5
   H2O + 2-Acyl-sn-glycero-3-phosphoglycerol dodecanoyl <=> H+ + ddca + Glycerophosphoglycerol  (cytosol)
   Genes: CTEST_RS08110

40. Lysophospholipase L1 (2-acylglycerophosphoglycerol, n-C12:0) (periplasm), EC 3.1.1.5
   H2O + 1-Acyl-sn-glycero-3-phosphoglycerol dodecanoyl <=> H+ + ddca + Glycerophosphoglycerol  (cytosol)
   Genes: CTEST_RS08110

41. Lysophospholipase L1 (2-acylglycerophosphoglycerol, n-C18:0) (periplasm), EC 3.1.1.5
   H2O + 1-Acyl-sn-glycero-3-phosphoglycerol octadecanoyl <=> H+ + ocdca + Glycerophosphoglycerol  (cytosol)
   Genes: CTEST_RS08110

42. Lysophospholipase L2 (2-acylglycerophosphoglycerol, n-C18:0), EC 3.1.1.5
   H2O + 2-Acyl-sn-glycero-3-phosphoglycerol octadecanoyl <=> H+ + ocdca + Glycerophosphoglycerol  (cytosol)
   Genes: CTEST_RS08110

43. Lysophospholipase L1 (2-acylglycerophosphoglycerol, n-C14:1) (periplasm), EC 3.1.1.5
   H2O + 1-Acyl-sn-glycero-3-phosphoglycerol tetradec-7-enoyl <=> H+ + Glycerophosphoglycerol + tetradecenoate  (cytosol)
   Genes: CTEST_RS08110

44. Lysophospholipase L2 (2-acylglycerophosphoglycerol, n-C14:0), EC 3.1.1.5
   H2O + 2-Acyl-sn-glycero-3-phosphoglycerol tetradecanoyl <=> H+ + Glycerophosphoglycerol + Myristic acid  (cytosol)
   Genes: CTEST_RS08110

45. Lysophospholipase L2 (2-acylglycerophosphoglycerol, n-C18:1), EC 3.1.1.5
   H2O + 2-Acyl-sn-glycero-3-phosphoglycerol octadec-11-enoyl <=> H+ + Glycerophosphoglycerol + octadecenoate  (cytosol)
   Genes: CTEST_RS08110

46. Lysophospholipase L1 (2-acylglycerophosphoglycerol, n-C14:0) (periplasm), EC 3.1.1.5
   H2O + 1-Acyl-sn-glycero-3-phosphoglycerol tetradecanoyl <=> H+ + Glycerophosphoglycerol + Myristic acid  (cytosol)
   Genes: CTEST_RS08110

47. Lysophospholipase L1 (2-acylglycerophosphoglycerol, n-C18:1) (periplasm), EC 3.1.1.5
   H2O + 1-Acyl-sn-glycero-3-phosphoglycerol octadec-11-enoyl <=> H+ + Glycerophosphoglycerol + octadecenoate  (cytosol)
   Genes: CTEST_RS08110

48. Lysophospholipase L2 (2-acylglycerophosphoglycerol, n-C16:1), EC 3.1.1.5
   H2O + 2-Acyl-sn-glycero-3-phosphoglycerol hexadec-9-enoyl <=> H+ + Glycerophosphoglycerol + hexadecenoate  (cytosol)
   Genes: CTEST_RS08110

49. Lysophospholipase L2 (2-acylglycerophosphoethanolamine, n-C16:1), EC 3.1.1.5
   H2O + 2-Acyl-sn-glycero-3-phosphoethanolamine hexadec-9-enoyl <=> H+ + Glycerophosphoethanolamine + hexadecenoate  (cytosol)
   Genes: CTEST_RS08110

50. Lysophospholipase L1 (2-acylglycerophosphoethanolamine, n-C14:1) (periplasm), EC 3.1.1.5
   H2O + 1-Acyl-sn-glycero-3-phosphoethanolamine tetradec-7-enoyl <=> H+ + Glycerophosphoethanolamine + tetradecenoate  (cytosol)
   Genes: CTEST_RS08110

51. 1-tetradecanoyl-sn-glycerol 3-phosphate O-acyltransferase (n-C14:0), EC 2.3.1.51
   H+ + Myristoyl-ACP + 1-tetradecanoyl-sn-glycerol 3-phosphate => ACP + 1,2-ditetradecanoyl-sn-glycerol 3-phosphate  (cytosol)
   Genes: CTEST_RS12300 and CTEST_RS08955

52. 1-octadecanoyl-sn-glycerol 3-phosphate O-acyltransferase (n-C18:0), EC 2.3.1.51
   2 H+ + Octadecanoyl-ACP + 1-octadecanoyl-sn-glycerol 3-phosphate <=> ACP + 1,2-dioctadecanoyl-sn-glycerol 3-phosphate  (cytosol)
   Genes: CTEST_RS12300 and CTEST_RS08955

53. CDP-diacylglycerol synthetase (n-C18:0), EC 2.7.7.41
   CTP + 1,2-dioctadecanoyl-sn-glycerol 3-phosphate <=> PPi + H+ + CDP-1,2-dioctadecanoylglycerol  (cytosol)
   Genes: CTEST_RS08170

54. Phosphatidylserine syntase (n-C18:0), EC 2.7.8.8
   L-Serine + CDP-1,2-dioctadecanoylglycerol => CMP + 2 H+ + phosphatidylserine dioctadecanoyl  (cytosol)

55. Phosphatidylserine decarboxylase (n-C18:0), EC 4.1.1.65
   2 H+ + phosphatidylserine dioctadecanoyl => CO2 + phosphatidylethanolamine dioctadecanoyl  (cytosol)

56. CDP-diacylglycerol synthetase (n-C14:0), EC 2.7.7.41
   CTP + 1,2-ditetradecanoyl-sn-glycerol 3-phosphate <=> PPi + H+ + CDP-1,2-ditetradecanoylglycerol  (cytosol)
   Genes: CTEST_RS08170

57. 1-tetradecanoyl-sn-glycerol 3-phosphate O-acyltransferase (n-C12:0), EC 2.3.1.51
   H+ + Dodecanoyl-ACP + 1-dodecanoyl-sn-glycerol 3-phosphate => ACP + 1,2-didodecanoyl-sn-glycerol 3-phosphate  (cytosol)
   Genes: CTEST_RS08955 and CTEST_RS12300

58. CDP-diacylglycerol synthetase (n-C12:0), EC 2.7.7.41
   CTP + 1,2-didodecanoyl-sn-glycerol 3-phosphate <=> PPi + H+ + CDP-1,2-didodecanoylglycerol  (cytosol)
   Genes: CTEST_RS08170

59. sn-Glycero-3-phosphocholine glycerophosphohydrolase, EC 3.1.4.2, 3.1.4.46
   H2O + Glycerophosphocholine => H+ + Glycerol-3-phosphate + Choline  (cytosol)
   Genes: CTEST_RS12355
   KEGG R01030

60. 1-hexadecanoyl-sn-glycerol 3-phosphate O-acyltransferase (n-C16:0), EC 2.3.1.51
   H+ + Palmitoyl-ACP + 1-hexadecanoyl-sn-glycerol 3-phosphate => ACP + 1,2-dihexadecanoyl-sn-glycerol 3-phosphate  (cytosol)
   Genes: CTEST_RS08955 and CTEST_RS12300

61. CDP-diacylglycerol synthetase (n-C16:0), EC 2.7.7.41
   CTP + 1,2-dihexadecanoyl-sn-glycerol 3-phosphate <=> PPi + H+ + CDP-1,2-dihexadecanoylglycerol  (cytosol)
   Genes: CTEST_RS08170

62. Lysophospholipase L1 (2-acylglycerophosphotidate, n-C14:1) (periplasm), EC 3.1.1.5
   H2O + 1-tetradec-7-enoyl-sn-glycerol 3-phosphate => 2 H+ + Glycerol-3-phosphate + tetradecenoate  (cytosol)
   Genes: CTEST_RS08110

63. 1-tetradec-7-enoyl-sn-glycerol 3-phosphate O-acyltransferase (n-C14:1), EC 2.3.1.51
   H+ + Tetradecenoyl-ACP + 1-tetradec-7-enoyl-sn-glycerol 3-phosphate => ACP + 1,2-ditetradec-7-enoyl-sn-glycerol 3-phosphate  (cytosol)
   Genes: CTEST_RS12300 and CTEST_RS08955

64. CDP-diacylglycerol synthetase (n-C14:1), EC 2.7.7.41
   CTP + 1,2-ditetradec-7-enoyl-sn-glycerol 3-phosphate <=> PPi + H+ + CDP-1,2-ditetradec-7-enoylglycerol  (cytosol)
   Genes: CTEST_RS08170

65. Lysophospholipase L2 (2-acylglycerophosphoglycerol, n-C14:1), EC 3.1.1.5
   H2O + 2-Acyl-sn-glycero-3-phosphoglycerol tetradec-7-enoyl => H+ + Glycerophosphoglycerol + tetradecenoate  (cytosol)
   Genes: CTEST_RS08110

66. 1-octadec-7-enoyl-sn-glycerol 3-phosphate O-acyltransferase (n-C18:1), EC 2.3.1.51
   H+ + Octadecenoyl-ACP + 1-octadec-11-enoyl-sn-glycerol 3-phosphate => ACP + 1,2-dioctadec-11-enoyl-sn-glycerol 3-phosphate  (cytosol)
   Genes: CTEST_RS08955 and CTEST_RS12300

67. CDP-diacylglycerol synthetase (n-C18:1), EC 2.7.7.41
   CTP + 1,2-dioctadec-11-enoyl-sn-glycerol 3-phosphate <=> PPi + H+ + CDP-1,2-dioctadec-11-enoylglycerol  (cytosol)
   Genes: CTEST_RS08170

68. Lysophospholipase L2 (2-acylglycerophosphoethanolamine, n-C14:1), EC 3.1.1.5
   H2O + 2-Acyl-sn-glycero-3-phosphoethanolamine tetradec-7-enoyl => H+ + Glycerophosphoethanolamine + tetradecenoate  (cytosol)
   Genes: CTEST_RS08110

69. 1-hexadec-7-enoyl-sn-glycerol 3-phosphate O-acyltransferase (n-C16:1), EC 2.3.1.51
   H+ + Hexadecenoyl-ACP + 1-hexadec-9-enoyl-sn-glycerol 3-phosphate => ACP + 1,2-dihexadec-9-enoyl-sn-glycerol 3-phosphate  (cytosol)
   Genes: CTEST_RS12300 and CTEST_RS08955

70. CDP-diacylglycerol synthetase (n-C16:1), EC 2.7.7.41
   CTP + 1,2-dihexadec-9-enoyl-sn-glycerol 3-phosphate <=> PPi + H+ + CDP-1,2-dihexadec-9-enoylglycerol  (cytosol)
   Genes: CTEST_RS08170

71. Lysophospholipase L1 (2-acylglycerophosphoethanolamine, n-C18:0) (periplasm), EC 3.1.1.5
   H2O + H+ + L-2-Lysophosphatidylethanolamine => Glycerophosphoethanolamine + ocdca  (cytosol)
   Genes: CTEST_RS08110

72. Lysophospholipase L2 (2-acylglycerophosphotidate, n-C14:1), EC 3.1.1.5
   H2O + 2-tetradec-7-enoyl-sn-glycerol 3-phosphate => 2 H+ + Glycerol-3-phosphate + tetradecenoate  (cytosol)
   Genes: CTEST_RS08110

Genes: CTEST_RS08110, CTEST_RS12300, CTEST_RS08955, CTEST_RS08170, CTEST_RS12355, CTEST_RS05810, CTEST_RS07415, CTEST_RS07835, CTEST_RS02060